Pathway: Butanoate metabolism - Pseudomonas sp. W03
KEGG pathway pswo00650
Organism: Pseudomonas sp. W03 (Prokaryotes > Bacteria > other Gammaproteobacteria > Pseudomonas)
Genes are placed on KEGG's reference pathway by orthology. The organism may not use every step.
Class: Metabolism > Carbohydrate metabolism

[Ketone body biosynthesis, acetyl-CoA => acetoacetate/3-hydroxybutyrate/acetone (module M00088, partly present)]
1. Acetyl-CoA <=> Acetoacetyl-CoA. 2 Acetyl-CoA <=> CoA + Acetoacetyl-CoA (R00238, EC 2.3.1.9). Catalysed by acetyl-CoA C-acetyltransferase: SD196_10565, SD196_13345, SD196_15095, SD196_15840, SD196_22200, SD196_23735.
2. Acetoacetyl-CoA + Acetyl-CoA => (S)-3-Hydroxy-3-methylglutaryl-CoA. Reaction R01978. No gene is listed for this step.
3. (S)-3-Hydroxy-3-methylglutaryl-CoA => Acetoacetate + Acetyl-CoA. (S)-3-Hydroxy-3-methylglutaryl-CoA <=> Acetyl-CoA + Acetoacetate (R01360, EC 4.1.3.4). Catalysed by hydroxymethylglutaryl-CoA lyase: SD196_16050.
4. Acetoacetate <=> (R)-3-Hydroxybutanoate. (R)-3-Hydroxybutanoate + NAD+ <=> Acetoacetate + NADH + H+ (R01361, EC 1.1.1.30). Catalysed by 3-hydroxybutyrate dehydrogenase: SD196_16070, SD196_21905.
5. From the product of step 3: Acetoacetate => Acetone. Reaction R01366. No gene is listed for this step.

[Further reactions]
* 4-Aminobutanoate <=> Succinate semialdehyde. 4-Aminobutanoate + 2-Oxoglutarate <=> Succinate semialdehyde + L-Glutamate (R01648, EC 2.6.1.19). Catalysed by 5-aminovalerate/4-aminobutyrate aminotransferase: gabT (SD196_01300), gabT (SD196_12665).
* Succinate semialdehyde => Succinate. Succinate semialdehyde + NAD+ + H2O <=> Succinate + NADH + H+ (R00713, EC 1.2.1.16, 1.2.1.24). Catalysed by succinate-semialdehyde dehydrogenase / glutarate-semialdehyde dehydrogenase: gabD (SD196_01295), gabD (SD196_06760), gabD (SD196_12660); succinate-semialdehyde dehydrogenase: SD196_15995.
* Succinate semialdehyde => Succinate. Succinate semialdehyde + NADP+ + H2O <=> Succinate + NADPH + H+ (R00714, EC 1.2.1.16, 1.2.1.79). Catalysed by succinate-semialdehyde dehydrogenase / glutarate-semialdehyde dehydrogenase: gabD; succinate-semialdehyde dehydrogenase: SD196_15995.
* Acetoacetate <=> Acetoacetyl-CoA. Succinyl-CoA + Acetoacetate <=> Succinate + Acetoacetyl-CoA (R00410, EC 2.8.3.5). Catalysed by 3-oxoacid CoA-transferase subunit A: SD196_15105; 3-oxoacid CoA-transferase subunit B: SD196_15100.
* Acetoacetate => Acetoacetyl-CoA. ATP + Acetoacetate + CoA <=> AMP + Diphosphate + Acetoacetyl-CoA (R01357, EC 6.2.1.16). Catalysed by acetoacetyl-CoA synthetase: SD196_16075.
* Succinate <=> Fumarate. Quinone + Succinate <=> Hydroquinone + Fumarate (R02164, EC 1.3.5.1). Catalysed by succinate dehydrogenase flavoprotein subunit: sdhA (SD196_16625); succinate dehydrogenase iron-sulfur subunit: SD196_16620; succinate dehydrogenase cytochrome b subunit: sdhC (SD196_16635); succinate dehydrogenase membrane anchor subunit: sdhD (SD196_16630).
* (R)-Malate <=> Pyruvate. (R)-Malate + NAD+ <=> Pyruvate + CO2 + NADH + H+ (R00215, EC 1.1.1.83). Catalysed by tartrate dehydrogenase/decarboxylase / D-malate dehydrogenase: SD196_06745.
* Pyruvate => (S)-2-Acetolactate. (S)-2-Acetolactate + CO2 <=> 2 Pyruvate (R00226, EC 2.2.1.6). Catalysed by acetolactate synthase I/II/III large subunit: SD196_12175, SD196_19995, SD196_21435, SD196_23050; acetolactate synthase I/III small subunit: ilvN (SD196_23045).
* Butanal => Butanoyl-CoA. Butanal + CoA + NAD+ <=> Butanoyl-CoA + NADH + H+ (R01172, EC 1.2.1.10, 1.2.1.87). Catalysed by acetaldehyde/propanal dehydrogenase: SD196_12920.
* Butanoyl-CoA => Crotonoyl-CoA. Butanoyl-CoA + FAD <=> FADH2 + Crotonoyl-CoA (R01175, EC 1.3.8.1). Catalysed by butyryl-CoA dehydrogenase: SD196_15835.
* Crotonoyl-CoA => Butanoyl-CoA. Butanoyl-CoA + NAD+ <=> Crotonoyl-CoA + NADH + H+ (R01171, EC 1.3.1.44). Catalysed by enoyl-[acyl-carrier protein] reductase / trans-2-enoyl-CoA reductase (NAD+): fabV (SD196_18490).
* Crotonoyl-CoA <=> (S)-3-Hydroxybutanoyl-CoA. (S)-3-Hydroxybutanoyl-CoA <=> Crotonoyl-CoA + H2O (R03026, EC 4.2.1.17). Catalysed by enoyl-CoA hydratase: paaF (SD196_15190); 3-hydroxyacyl-CoA dehydrogenase / enoyl-CoA hydratase / 3-hydroxybutyryl-CoA epimerase: SD196_10570; 3-hydroxyacyl-CoA dehydrogenase / enoyl-CoA hydratase / 3-hydroxybutyryl-CoA epimerase / enoyl-CoA isomerase: fadB (SD196_18795).
* (S)-3-Hydroxybutanoyl-CoA <=> Acetoacetyl-CoA. (S)-3-Hydroxybutanoyl-CoA + NAD+ <=> Acetoacetyl-CoA + NADH + H+ (R01975, EC 1.1.1.35). Catalysed by 3-hydroxyacyl-CoA dehydrogenase / enoyl-CoA hydratase / 3-hydroxybutyryl-CoA epimerase: SD196_10570; 3-hydroxyacyl-CoA dehydrogenase / enoyl-CoA hydratase / 3-hydroxybutyryl-CoA epimerase / enoyl-CoA isomerase: fadB; 3-hydroxyacyl-CoA dehydrogenase: SD196_00310, SD196_09445, SD196_14525.
* (S)-3-Hydroxybutanoyl-CoA <=> Acetoacetyl-CoA. (S)-3-Hydroxybutanoyl-CoA + NADP+ <=> Acetoacetyl-CoA + NADPH + H+ (R01976, EC 1.1.1.157). Catalysed by 3-hydroxybutyryl-CoA dehydrogenase: SD196_00285, paaH (SD196_15200).
* (S)-3-Hydroxybutanoyl-CoA <=> (R)-3-Hydroxybutanoyl-CoA (R03276, EC 5.1.2.3). Catalysed by 3-hydroxyacyl-CoA dehydrogenase / enoyl-CoA hydratase / 3-hydroxybutyryl-CoA epimerase: SD196_10570; 3-hydroxyacyl-CoA dehydrogenase / enoyl-CoA hydratase / 3-hydroxybutyryl-CoA epimerase / enoyl-CoA isomerase: fadB.
* (R)-3-Hydroxybutanoyl-CoA <=> Crotonoyl-CoA. (R)-3-Hydroxybutanoyl-CoA <=> Crotonoyl-CoA + H2O (R03027, EC 4.2.1.55). Catalysed by 3-hydroxybutyryl-CoA dehydratase: SD196_07305.
* (R)-3-Hydroxybutanoyl-CoA <=> Poly-beta-hydroxybutyrate. n (R)-3-Hydroxybutanoyl-CoA <=> Poly-beta-hydroxybutyrate + n CoA (R04254, EC 2.3.1.304). Catalysed by poly[(R)-3-hydroxyalkanoate] polymerase subunit PhaC: phaC (SD196_02135), phaC (SD196_02145).
* 2-Hydroxyglutarate <=> 2-Hydroxyglutaryl-CoA. Acetyl-CoA + 2-Hydroxyglutarate <=> Acetate + 2-Hydroxyglutaryl-CoA (R04000, EC 2.8.3.12). Catalysed by glutaconate CoA-transferase, subunit A: SD196_16105; glutaconate CoA-transferase, subunit B: SD196_16100.
* Succinyl-CoA <=> Succinate. Succinyl-CoA + Acetate <=> Acetyl-CoA + Succinate (R10343, EC 2.8.3.18). Catalysed by succinyl-CoA:acetate CoA-transferase: SD196_00480.
